Transport, extracellular in Prevotella baroniae DSM 16972 JCM 13447
Subsystem of EMBL GEMs Prevotella baroniae DSM 16972 JCM 13447, a genome-scale metabolic model of Prevotella baroniae DSM 16972 JCM 13447. It holds 36 reactions and 12 genes.
The model file names no subsystems; reactions are grouped by the subsystem or pathway that their identifiers have in BiGG, VMH, KEGG or MetaCyc, so a group may be only a fragment of its pathway.

1. Acetaldehyde reversible transport (ACALDt)
   Acetaldehyde [extracellular space] ⇌ Acetaldehyde [cytosol]
   Genes: none (spontaneous)

2. Alpha ketoglutaratemalate transporter (AKGMAL)
   2-Oxoglutarate [cytosol] + L-Malate [extracellular space] ⇌ L-Malate [cytosol] + 2-Oxoglutarate [extracellular space]
   Genes: WP_027444962.1

3. D arabinose reversible transport (ARAB_Dt)
   D Arabinose [extracellular space] ⇌ D Arabinose [cytosol]

4. L-asparate transport via proton symport (3 H) (ASPt2_3)
   L-Aspartate [extracellular space] + 3 H+ [extracellular space] → L-Aspartate [cytosol] + 3 H+ [cytosol]
   Genes: WP_025881456.1

5. Choline transport via proton symport (CHLt2)
   Choline [extracellular space] + H+ [extracellular space] ⇌ Choline [cytosol] + H+ [cytosol]

6. CO2 transporter via diffusion (CO2t)
   CO2 [extracellular space] ⇌ CO2 [cytosol]
   Genes: none (spontaneous)

7. Deoxyadenosine transport in via proton symport (DADNt2)
   Deoxyadenosine [extracellular space] + H+ [extracellular space] → Deoxyadenosine [cytosol] + H+ [cytosol]
   Genes: WP_025881009.1

8. M-diaminopimelic acid ABC transport (DAPabc)
   ATP [cytosol] + H2O [cytosol] + Meso-2,6-Diaminoheptanedioate [extracellular space] → Meso-2,6-Diaminoheptanedioate [cytosol] + ADP [cytosol] + H+ [cytosol] + Phosphate [cytosol]

9. Deoxycytidine transport in via proton symport (DCYTt2)
   Deoxycytidine [extracellular space] + H+ [extracellular space] → Deoxycytidine [cytosol] + H+ [cytosol]
   Genes: WP_025881009.1

10. Deoxyguanosine transport in via proton symport (DGSNt2)
   Deoxyguanosine [extracellular space] + H+ [extracellular space] → Deoxyguanosine [cytosol] + H+ [cytosol]
   Genes: WP_025881009.1

11. Deoxyinosine transport in via proton symport (DINSt2)
   Deoxyinosine [extracellular space] + H+ [extracellular space] → Deoxyinosine [cytosol] + H+ [cytosol]
   Genes: WP_025881009.1

12. Deoxyuridine transport in via proton symport (DURIt2)
   Deoxyuridine [extracellular space] + H+ [extracellular space] → Deoxyuridine [cytosol] + H+ [cytosol]
   Genes: WP_025881009.1

13. L-fucose transport via proton symport (FUCt)
   L-Fucose [extracellular space] + H+ [extracellular space] ⇌ L-Fucose [cytosol] + H+ [cytosol]
   Genes: WP_027444934.1

14. Fumarate transport via proton symport (3 H) (FUMt2_3)
   Fumarate [extracellular space] + 3 H+ [extracellular space] → Fumarate [cytosol] + 3 H+ [cytosol]
   Genes: WP_025881456.1

15. D glucosamine 6 phosphate reversible uniport (GAM6Pt)
   D-Glucosamine 6-phosphate [extracellular space] ⇌ D-Glucosamine 6-phosphate [cytosol]

16. D-glucose transport in via proton symport (GLCt2)
   D-Glucose [extracellular space] + H+ [extracellular space] → D-Glucose [cytosol] + H+ [cytosol]
   Genes: WP_036889969.1

17. Glycolate transport via proton symport, reversible (GLYCLTt2r)
   Glycolate [extracellular space] + H+ [extracellular space] ⇌ Glycolate [cytosol] + H+ [cytosol]

18. Guanosine transport in via proton symport (GSNt2)
   Guanosine [extracellular space] + H+ [extracellular space] → Guanosine [cytosol] + H+ [cytosol]
   Genes: WP_025881009.1

19. H2O transport via diffusion (H2Ot)
   H2O [extracellular space] ⇌ H2O [cytosol]
   Genes: none (spontaneous)

20. H2St
   Hydrogen sulfide [extracellular space] ⇌ Hydrogen sulfide [cytosol]
   Genes: none (spontaneous)

21. Potassium reversible transport  via proton symport (Kt2r)
   H+ [extracellular space] + Potassium [extracellular space] → H+ [cytosol] + Potassium [cytosol]
   Genes: WP_021589981.1 or WP_027444391.1

22. Lactose transport via proton symport (LCTSt)
   H+ [extracellular space] + Lactose [extracellular space] ⇌ H+ [cytosol] + Lactose [cytosol]

23. Malate transport via proton symport (3 H) (MALt2_3)
   3 H+ [extracellular space] + L-Malate [extracellular space] → 3 H+ [cytosol] + L-Malate [cytosol]
   Genes: WP_025881456.1

24. Melibiose transport in via symport (MELIBt2)
   H+ [extracellular space] + Melibiose [extracellular space] → H+ [cytosol] + Melibiose [cytosol]

25. Sodium proton antiporter  HNA is 11 (NAt3_1)
   Sodium [cytosol] + H+ [extracellular space] → H+ [cytosol] + Sodium [extracellular space]
   Genes: WP_025879983.1 or WP_025881901.1 or WP_027444391.1

26. Ammonia reversible transport (NH4t)
   Ammonium [extracellular space] ⇌ Ammonium [cytosol]
   Genes: none (spontaneous)

27. O2 transport  diffusion (O2t)
   O2 [extracellular space] ⇌ O2 [cytosol]
   Genes: none (spontaneous)

28. Phosphate reversible transport via symport (PIt2r)
   H+ [extracellular space] + Phosphate [extracellular space] ⇌ H+ [cytosol] + Phosphate [cytosol]
   Genes: WP_025880650.1

29. L proline reversible transport via proton symport (PROt2r)
   H+ [extracellular space] + L-Proline [extracellular space] ⇌ H+ [cytosol] + L-Proline [cytosol]
   Genes: WP_027444433.1

30. Spermidine transport out via proton antiport (SPMDt3)
   Spermidine [cytosol] + H+ [extracellular space] → H+ [cytosol] + Spermidine [extracellular space]

31. Succintate transport via proton symport (3 H) (SUCCt2_3)
   3 H+ [extracellular space] + Succinate [extracellular space] → 3 H+ [cytosol] + Succinate [cytosol]
   Genes: WP_025881456.1

32. Succinate transport via proton symport (SUCCt2r)
   H+ [extracellular space] + Succinate [extracellular space] ⇌ H+ [cytosol] + Succinate [cytosol]
   Genes: WP_025881456.1

33. Thiamine transport in via proton symport (THMt2)
   H+ [extracellular space] + Thiamin [extracellular space] → H+ [cytosol] + Thiamin [cytosol]

34. Uracil transport via facilated diffusion (URAt)
   Uracil [extracellular space] ⇌ Uracil [cytosol]
   Genes: WP_027444662.1

35. Uridine transport in via proton symport (URIt2)
   H+ [extracellular space] + Uridine [extracellular space] → H+ [cytosol] + Uridine [cytosol]
   Genes: WP_025881009.1

36. Xanthosine transport in via proton symport (XTSNt2)
   H+ [extracellular space] + Xanthosine [extracellular space] ⇌ H+ [cytosol] + Xanthosine [cytosol]
   Genes: WP_025881009.1

Genes: WP_027444962.1, WP_025881456.1, WP_025881009.1, WP_027444934.1, WP_036889969.1, WP_021589981.1, WP_027444391.1, WP_025879983.1, WP_025881901.1, WP_025880650.1, WP_027444433.1, WP_027444662.1